Reactions with no subsystem in an organism or community that the file does not name
Subsystem of B_fragilis_HM_709 (behzadk/ParaGEM), a genome-scale metabolic model of an organism or community that the file does not name. It holds 13 reactions and 10 genes.

1. L-alanine dehydrogenase (ALAD_syn), EC 1.4.1.1
   H+ + NADH + Ammonium + Pyruvate => L-Alanine + H2O + NAD+  (cytosol)
   Genes: EIK39780_1

2. Biomass reaction (Growth)
   0.00022315 10-Formyltetrahydrofolate [cytosol] + 0.514035 L-Alanine [cytosol] + 0.00022315 S-Adenosyl-L-methionine [cytosol] + 0.295991 L-Arginine [cytosol] + 0.241217 L-Asparagine [cytosol] + 0.241217 L-Aspartate [cytosol] + 54.1613 ATP [cytosol] + 0.00520851 Calcium [cytosol] + 0.00520851 Chloride [cytosol] + 0.000576388 CoA [cytosol] + 0.000100067 Co2+ [cytosol] + 0.133598 CTP [cytosol] + 0.000709478 Cu2+ [cytosol] + 0.0916417 L-Cysteine [cytosol] + 0.0261836 DATP [cytosol] + 0.0270352 DCTP [cytosol] + 0.0270352 DGTP [cytosol] + 0.0261836 DTTP [cytosol] + 0.00022315 FAD [cytosol] + 0.00671952 Fe2+ [cytosol] + 0.00781326 Fe3+ [cytosol] + 0.263337 L-Glutamine [cytosol] + 0.263337 L-Glutamate [cytosol] + 0.613051 Glycine [cytosol] + 0.215241 GTP [cytosol] + 48.6343 H2O [cytosol] + 0.0948018 L-Histidine [cytosol] + 0.290725 L-Isoleucine [cytosol] + 0.195325 Potassium [cytosol] + 0.0194691 KDO(2)-lipid IV(A) [periplasm] + 0.450835 L-Leucine [cytosol] + 0.343392 L-Lysine [cytosol] + 0.15379 L-Methionine [cytosol] + 0.00868085 Magnesium [cytosol] + 0.00022315 5,10-Methylenetetrahydrofolate [cytosol] + 0.000691466 Mn2+ [cytosol] + 0.000100067 Menaquinol 8 [cytosol] + 0.0139034 Two disacharide linked murein units, pentapeptide crosslinked tetrapeptide (A2pm->D-ala) (middle of chain) [periplasm] + 0.00183223 NAD+ [cytosol] + 0.000447301 NADP+ [cytosol] + 0.01788 Phosphatidylethanolamine (dihexadecanoyl, n-C16:0) [cytosol] + 0.045977 Phosphatidylethanolamine (dihexadecanoyl, n-C16:0) [periplasm] + 0.0541905 Phosphatidylethanolamine (dihexadec-9enoyl, n-C16:1) [cytosol] + 0.0210742 Phosphatidylethanolamine (dihexadec-9enoyl, n-C16:1) [periplasm] + 0.18539 L-Phenylalanine [cytosol] + 0.00022315 Protoheme [cytosol] + 0.221204 L-Proline [cytosol] + 0.00022315 Pyridoxal 5'-phosphate [cytosol] + 0.00022315 Riboflavin [cytosol] + 0.215937 L-Serine [cytosol] + 0.00022315 Siroheme [cytosol] + 0.00434092 Sulfate [cytosol] + 0.00022315 5,6,7,8-Tetrahydrofolate [cytosol] + 0.00022315 Thiamine diphosphate [cytosol] + 0.253858 L-Threonine [cytosol] + 0.0568813 L-Tryptophan [cytosol] + 0.137989 L-Tyrosine [cytosol] + 0.144201 UTP [cytosol] + 0.423447 L-Valine [cytosol] + 0.00034123 Zinc [cytosol] => 53.9864 ADP [cytosol] + 53.9864 H+ [cytosol] + 53.982 Phosphate [cytosol] + 0.774424 Diphosphate [cytosol]

3. Flavodoxin reductase (NADPH) (FLDR), EC 1.19.1.1, 1.19.1.
   H+ + NADPH + Flavodoxin (oxidized) - obsolete => NADP+ + Flavodoxin (reduced) - obsolete  (cytosol)

4. Glutathione peroxidase (GTHPe_1)
   Oxidized glutathione + 2 H2O <=> 2 Reduced glutathione + Hydrogen peroxide  (extracellular space)
   Genes: EIK37260_1

5. IMP cyclohydrolase (ICH), EC 3.5.4.10
   5-Formamido-1-(5-phospho-D-ribosyl)imidazole-4-carboxamide => H2O + IMP  (cytosol)
   Genes: EIK36403_1

6. Phosphoglycerate kinase (PGK_1)
   3-Phospho-D-glyceroyl phosphate + ADP <=> 3-Phospho-D-glycerate + ATP  (cytosol)
   Genes: EIK36930_1

7. Phosphoglycerate mutase (PGM_1), EC 5.4.2.12
   3-Phospho-D-glycerate <=> D-Glycerate 2-phosphate  (cytosol)
   Genes: EIK39052_1

8. Xylose isomerase (XYLI2i), EC 5.3.1.5
   D-Fructose => D-Glucose  (cytosol)
   Genes: EIK40859_1

9. Oxygen Independent coproporphyrinogen-III oxidase (CPPPGOAN2_1)
   2 S-Adenosyl-L-methionine + Coproporphyrinogen III + 2 NADPH + 2 Ferredoxin (oxidized form 4:2) => 2 CO2 + 2 5'-Deoxyadenosine + 2 H+ + 2 L-Methionine + 2 NADP+ + Protoporphyrinogen IX + 2 Ferredoxin (reduced form 4:2)  (cytosol)
   Genes: EIK37196_1

10. Ferredoxin : nadp reductase (FRNDPR2r_1)
   H+ + NADH + 2 NADP+ + Ferredoxin (reduced form 4:2) => NAD+ + 2 NADPH + Ferredoxin (oxidized form 4:2)  (cytosol)
   Genes: EIK38386_1

11. Pyruvate synthase (POR_2)
   CoA + Pyruvate + Ferredoxin (oxidized form 4:2) <=> Acetyl-CoA + CO2 + H+ + Ferredoxin (reduced form 4:2)  (cytosol)
   Genes: EIK36990_1

12. Cysteine transaminase irreversible (CYSTAi), EC 2.6.1.3
   L-Glutamate + Mercaptopyruvate => 2-Oxoglutarate + L-Cysteine  (cytosol)

13. LL-diaminopimelate aminotransferase (DAPNH4T), EC 2.6.1.83
   LL-2,6-Diaminoheptanedioate + 2-Oxoglutarate => L-Glutamate + H+ + H2O + 2,3,4,5-Tetrahydrodipicolinate  (cytosol)
   Genes: EIK40458_1

Genes: EIK39780_1, EIK37196_1, EIK40458_1, EIK38386_1, EIK37260_1, EIK36403_1, EIK36930_1, EIK39052_1, EIK36990_1, EIK40859_1